Glycerolipid metabolism in Zhongshania aliphaticivorans
Subsystem of KBase model GCF_001586255.1, a genome-scale metabolic model of Zhongshania aliphaticivorans. It holds 3 reactions and 16 genes.
The model file names no subsystems; reactions are grouped by the subsystem or pathway that their identifiers have in BiGG, VMH, KEGG or MetaCyc, so a group may be only a fragment of its pathway.

1. ATP:glycerol 3-phosphotransferase (rxn00615_c0), EC 2.7.1.30
   ATP + Glycerol ⇌ ADP + H+ + Glycerol-3-phosphate  (cytosol)
   Genes: glpK [AZF00_RS07070]
   KEGG R00847

2. Glycerol:NAD+ oxidoreductase (rxn00763_c0), EC 1.1.1.-, 1.1.1.1, 1.1.1.21
   NAD + Glycerol ⇌ NADH + H+ + D-Glyceraldehyde  (cytosol)
   Genes: AZF00_RS04515 and AZF00_RS12245 and AZF00_RS15490 and AZF00_RS13945 and AZF00_RS06835 and AZF00_RS12785
   KEGG R01036

3. D-Glyceraldehyde:NAD+ oxidoreductase (rxn01286_c0), EC 1.2.1.3
   H2O + NAD + D-Glyceraldehyde → NADH + 2 H+ + Glycerate  (cytosol)
   Genes: AZF00_RS15565 and AZF00_RS17115 and AZF00_RS02795 and AZF00_RS10330 and AZF00_RS01705 and AZF00_RS04000 and AZF00_RS05725 and AZF00_RS17805 and AZF00_RS13940
   KEGG R01752

Genes: glpK, AZF00_RS04515, AZF00_RS12245, AZF00_RS15490, AZF00_RS13945, AZF00_RS06835, AZF00_RS12785, AZF00_RS15565, AZF00_RS17115, AZF00_RS02795, AZF00_RS10330, AZF00_RS01705, AZF00_RS04000, AZF00_RS05725, AZF00_RS17805, AZF00_RS13940